One subsystem of EMBL GEMs Porphyromonas endodontalis ATCC 35406, a genome-scale metabolic model of Porphyromonas endodontalis ATCC 35406: 12 reactions and 12 genes.
The model file names no subsystems; reactions are grouped by the subsystem or pathway that their identifiers have in BiGG, VMH, KEGG or MetaCyc, so a group may be only a fragment of its pathway.

- D-Glycerate 2-phosphate <=> H2O + Phosphoenolpyruvate in the cytosol. Enolase (EC 4.2.1.11), encoded by eno [WP_004332771_1].
- ADP + H+ + Phosphoenolpyruvate => ATP + Pyruvate in the cytosol. Pyruvate kinase (EC 2.7.1.40), encoded by fabF [WP_004332178_1].
- NAD+ + Dihydrolipolprotein => H+ + NADH + Lipoylprotein in the cytosol. Glycine-cleavage complex (EC 1.8.1.4), encoded by lpdA [WP_004334031_1].
- ATP + D-Glucose => ADP + D-Glucose 6-phosphate + H+ in the cytosol. Hexokinase (D-glucose:ATP) (EC 2.7.1.2), encoded by LA319_RS07050 [WP_004334327_1].
- D-Glucose 6-phosphate <=> D-Fructose 6-phosphate in the cytosol. Glucose-6-phosphate isomerase (EC 5.3.1.9), encoded by LA319_RS07355 [WP_004334694_1].
- D-Fructose 6-phosphate + Diphosphate => D-Fructose 1,6-bisphosphate + H+ + Phosphate in the cytosol. Phosphofructokinase (ppi-dependent (EC 2.7.1.90), encoded by LA319_RS00335 [WP_004333198_1].
- D-Fructose 1,6-bisphosphate <=> Dihydroxyacetone phosphate + Glyceraldehyde 3-phosphate in the cytosol. Fructose-bisphosphate aldolase (EC 4.1.2.13), encoded by LA319_RS05640 [WP_004334804_1].
- Dihydroxyacetone phosphate <=> Glyceraldehyde 3-phosphate in the cytosol. Triose-phosphate isomerase (EC 5.3.1.1), encoded by tpiA [WP_004334456_1] or LA319_RS01170 [WP_040580166_1].
- Glyceraldehyde 3-phosphate + NAD+ + Phosphate <=> 3-Phospho-D-glyceroyl phosphate + H+ + NADH in the cytosol. Glyceraldehyde-3-phosphate dehydrogenase (EC 1.2.1.59), encoded by gap [WP_004333057_1].
- 3-Phospho-D-glycerate + ATP <=> 3-Phospho-D-glyceroyl phosphate + ADP in the cytosol. Phosphoglycerate kinase (EC 2.7.2.3), encoded by LA319_RS01170 [WP_040580166_1].
- D-Fructose 1,6-bisphosphate + H2O => D-Fructose 6-phosphate + Phosphate in the cytosol. Fructose-bisphosphatase (EC 3.1.3.11), encoded by LA319_RS00905 [WP_004333366_1].
- D-Glycerate 2-phosphate <=> 3-Phospho-D-glycerate in the cytosol. Phosphoglycerate mutase (EC 5.4.2.12), encoded by gpmA [WP_004334037_1].

Genes: eno, LA319_RS05640, LA319_RS00905, gap, lpdA, LA319_RS07050, LA319_RS00335, LA319_RS07355, LA319_RS01170, gpmA, fabF, tpiA

Subsystem: Glycolysis / Gluconeogenesis